D-Arginine and D-ornithine metabolism in Firmicutes bacterium CAG:41 / [Clostridium] sp. 2789STDY5834935 & sp. 2789STDY5608853 (metagenomic species pangenome msp_0468)
Subsystem of Gut microbiome atlas model msp_0468, a genome-scale metabolic model of Firmicutes bacterium CAG:41 / [Clostridium] sp. 2789STDY5834935 & sp. 2789STDY5608853 (metagenomic species pangenome msp_0468). It holds 3 reactions.
The model file names no subsystems; reactions are grouped by the subsystem or pathway that their identifiers have in BiGG, VMH, KEGG or MetaCyc, so a group may be only a fragment of its pathway.

1. D-Ornithine:oxygen oxidoreductase (deaminating), EC 1.4.3.3
   H2O + O2 + D-Ornithine → NH3 + H2O2 + 2-Oxo-5-aminovalerate  (cytosol)

2. D-Arginine:oxygen oxidoreductase (deaminating), EC 1.4.3.3
   H2O + O2 + D-Arginine → NH3 + H2O2 + 2-Oxo-5-guanidinopentanoate  (cytosol)

3. D-threo-2,4-diaminopentanoate:NADP+ oxidoreductase(phosphorylating), EC 1.2.1.12, 1.4.1.12
   H2O + NADP + 2,4-Diaminopentanoate ⇌ NADPH + NH3 + H+ + 2-Amino-4-oxopentanoate  (cytosol)